Pentose and glucuronate interconversions in Dorea longicatena DSM 13814
Subsystem of AGORA 1.03 Dorea longicatena DSM 13814, a genome-scale metabolic model of Dorea longicatena DSM 13814. It holds 5 reactions and 5 genes.

1. L-arabinose isomerase, EC 5.3.1.4, 5.3.1.5
   L-arabinose <=> L-Ribulose  (cytosol)
   Genes: 411462.6.peg.2532

2. L-ribulose-5-phosphate 3-epimerase
   L-Ribulose 5-phosphate <=> L-Xylulose 5-phosphate  (cytosol)
   Genes: 411462.6.peg.1615

3. L-ribulose-phosphate 4-epimerase, EC 5.1.3.4
   L-Ribulose 5-phosphate <=> D-xylulose 5-phosphate(2-)  (cytosol)
   Genes: 411462.6.peg.2290 or 411462.6.peg.2530

4. UDPglucoseNAD+ oxidoreductase
   H2O + 2 NAD+ + UDPglucose <=> 3 H+ + 2 NADH + UDP-D-glucuronate  (cytosol)
   Genes: 411462.6.peg.2399

5. xylose isomerase, EC 5.3.1.5
   aldehydo-D-xylose <=> D-xylulose  (cytosol)

Genes: 411462.6.peg.2532, 411462.6.peg.1615, 411462.6.peg.2290, 411462.6.peg.2530, 411462.6.peg.2399